Carbon metabolism - Parvimonas pharyngis G1604
KEGG pathway pphg01200
Organism: Parvimonas pharyngis G1604
Projected from a reference pathway through KEGG orthologs, so not all of it need apply to this organism.
Only part of this genome's gene assignments is listed here.
Class: Pathway map

Carbon metabolism is the most basic aspect of life. This map presents an overall view of central carbon metabolism, where the number of carbons is shown for each compound denoted by a circle, excluding a cofactor (CoA, CoM, THF, or THMPT) that is replaced by an asterisk. The map contains carbon utilization pathways of glycolysis (map00010), pentose phosphate pathway (map00030), and citrate cycle (map00020), and six known carbon fixation pathways (map00710 and map00720) as well as some pathways of methane metabolism (map00680). The six carbon fixation pathways are: (1) reductive pentose phosphate cycle (Calvin cycle) in plants and cyanobacteria that perform oxygenic photosynthesis, (2) reductive citrate cycle in photosynthetic green sulfur bacteria and some chemolithoautotrophs, (3) 3-hydroxypropionate bi-cycle in photosynthetic green nonsulfur bacteria, two variants of 4-hydroxybutyrate pathways in Crenarchaeota called (4) hydroxypropionate-hydroxybutyrate cycle and (5) dicarboxylate-hydroxybutyrate cycle, and (6) reductive acetyl-CoA pathway in methanogenic bacteria.

Glycine cleavage system (module M00621, partly present):
1) Glycine + Lipoylprotein => [Protein]-S8-aminomethyldihydrolipoyllysine + CO2. Reaction R03425.
2) [Protein]-S8-aminomethyldihydrolipoyllysine + Tetrahydrofolate <=> Dihydrolipoylprotein + 5,10-Methylenetetrahydrofolate + Ammonia (R04125, EC 2.1.2.10). Catalysed by glycine cleavage system T protein (aminomethyltransferase): gcvT (ACP4DX_00665).
3) Dihydrolipoylprotein => Lipoylprotein. Dihydrolipoylprotein + NAD+ <=> Lipoylprotein + NADH + H+ (R03815, EC 1.8.1.4). Catalysed by dihydrolipoyl dehydrogenase: lpdA (ACP4DX_02570), lpdA (ACP4DX_05405).
4) From the substrate of step 2: Glycine + Tetrahydrofolate => Ammonia + 5,10-Methylenetetrahydrofolate. Glycine + Tetrahydrofolate + NAD+ <=> 5,10-Methylenetetrahydrofolate + Ammonia + CO2 + NADH + H+ (R01221, EC 1.4.1.27). Catalysed by dihydrolipoyl dehydrogenase: lpdA; glycine cleavage system T protein (aminomethyltransferase): gcvT.

Further reactions:
- Fumarate <=> (S)-Malate. (S)-Malate <=> Fumarate + H2O (R01082, EC 4.2.1.2). Catalysed by fumarate hydratase, class II: fumC (ACP4DX_07115).
- 3-Phospho-D-glycerate <=> 2-Phospho-D-glycerate. 2-Phospho-D-glycerate <=> 3-Phospho-D-glycerate (R01518, EC 5.4.2.11). Catalysed by 2,3-bisphosphoglycerate-dependent phosphoglycerate mutase: gpmA (ACP4DX_06290).
- Phosphoenolpyruvate => Pyruvate. ATP + Pyruvate <=> ADP + Phosphoenolpyruvate (R00200, EC 2.7.1.40). Catalysed by pyruvate kinase: pyk (ACP4DX_04055).
- Pyruvate => Acetyl-CoA. Pyruvate + CoA + NAD+ <=> Acetyl-CoA + CO2 + NADH + H+ (R00209, EC 1.2.1.104). Catalysed by dihydrolipoyl dehydrogenase: lpdA.
- 2-Oxoglutarate => Succinyl-CoA. 2-Oxoglutarate + CoA + NAD+ <=> Succinyl-CoA + CO2 + NADH + H+ (R08549, EC 1.2.1.105). Catalysed by dihydrolipoyl dehydrogenase: lpdA.
